Purine catabolism in Streptococcus sp. I-P16
Subsystem of AGORA 1.03 Streptococcus sp. I-P16, a genome-scale metabolic model of Streptococcus sp. I-P16. It holds 10 reactions and 10 genes.

1. 5aizc decarboxylase
   5-amino-1-(5-phospho-D-ribosyl)imidazole-4-carboxylate + proton → 5-amino-1-(5-phospho-D-ribosyl)imidazole + carbon dioxide  (cytosol)
   Genes: 1156433.4.peg.1852 or 1156433.4.peg.1851

2. Adenosine Deaminase, EC 3.5.4.4
   Adenosine + Water + proton → Inosine + Ammonium  (cytosol)
   Genes: 1156433.4.peg.647

3. Purine-Nucleoside Phosphorylase (Inosine), EC 2.4.2.1, 2.4.2.15
   Inosine + hydrogenphosphate ⇌ Hypoxanthine + alpha-D-Ribose 1-phosphate  (cytosol)
   Genes: 1156433.4.peg.708 or 1156433.4.peg.706

4. Purine-Nucleoside Phosphorylase (Deoxyinosine), EC 2.4.2.1, 2.4.2.4
   Deoxyinosine + hydrogenphosphate ⇌ 2-Deoxy-D-ribose 1-phosphate + Hypoxanthine  (cytosol)
   Genes: 1156433.4.peg.708 or 1156433.4.peg.706

5. Purine-Nucleoside Phosphorylase (Deoxyadenosine), EC 2.4.2.1
   2-deoxyadenosine + hydrogenphosphate ⇌ 2-Deoxy-D-ribose 1-phosphate + Adenine  (cytosol)
   Genes: 1156433.4.peg.708 or 1156433.4.peg.706

6. Purine-Nucleoside Phosphorylase (Deoxyguanosine), EC 2.4.2.1, 2.4.2.4
   Deoxyguanosine + hydrogenphosphate ⇌ 2-Deoxy-D-ribose 1-phosphate + Guanine  (cytosol)
   Genes: 1156433.4.peg.708 or 1156433.4.peg.706

7. Purine-Nucleoside Phosphorylase (Guanosine), EC 2.4.2.1, 2.4.2.15
   Guanosine + hydrogenphosphate ⇌ Guanine + alpha-D-Ribose 1-phosphate  (cytosol)
   Genes: 1156433.4.peg.708 or 1156433.4.peg.706

8. 5-Nucleotidase (IMP), EC 3.1.3.5, 3.1.3.99
   Water + IMP → Inosine + hydrogenphosphate  (cytosol)
   Genes: 1156433.4.peg.1253

9. Xanthine phosphoribosyltransferase, reversible
   Diphosphate + Xanthosine 5-phosphate ⇌ 5-Phospho-alpha-D-ribose 1-diphosphate + Xanthine  (cytosol)
   Genes: 1156433.4.peg.1831 or 1156433.4.peg.832

10. Xanthine:NAD+ Oxidoreductase
   Water + Nicotinamide adenine dinucleotide + Xanthine → proton + Nicotinamide adenine dinucleotide - reduced + Urate  (cytosol)
   Genes: 1156433.4.peg.1913 or 1156433.4.peg.1664